One subsystem of AGORA2 Streptococcus salivarius M18, a genome-scale metabolic model of Streptococcus salivarius M18, version 2.01: 4 reactions and 10 genes.

1. CDP-3,6-dideoxy-D-glucose 2-epimerase
   CDP-3,6-dideoxy-D-glucose <=> CDP-3,6-dideoxy-D-mannose  (cytosol)
   Genes: WP_004182621.1 or WP_004182576.1 or SSALIVM18_RS05390 or SSALIVM18_RS05095

2. Glucose-1-Phosphate Thymidylyltransferase, EC 2.7.7.24
   dTTP + D-Glucose 1-phosphate + proton => dTDP-glucose(2-) + Diphosphate  (cytosol)
   Genes: SSALIVM18_RS05820 or WP_002883992.1
   MetaNetX MNXR69063

3. DTDPglucose 4, 6-Dehydratase, EC 4.2.1.46
   dTDP-glucose(2-) => dTDP-4-dehydro-6-deoxy-alpha-D-glucose(2-) + Water  (cytosol)
   Genes: SSALIVM18_RS05810 or WP_002884100.1
   MetaNetX MNXR5009

4. ATP:D-ribose-5-phosphate 1-phosphotransferase
   ATP + alpha-D-Ribose 5-phosphate <=> ADP + proton + D-Ribose 1,5-bisphosphate  (cytosol)
   Genes: WP_004182369.1 or SSALIVM18_RS03965

Subsystem: Nucleotide sugar metabolism